AGORA2 Bacillus nov ERR2221302: Exchange/demand reaction
Organism: Bacillus nov ERR2221302
161 reactions and 125 genes.

1. Demand for ATP, Cytosolic
   ATP + Water → ADP + proton + hydrogenphosphate  (cytosol)

2. DNA replication
   → DNA replication  (cytosol)
   Genes: ERR2221302.contigs.RAST.CDS.2576 and ERR2221302.contigs.RAST.CDS.2436 and ERR2221302.contigs.RAST.CDS.2575 and (ERR2221302.contigs.RAST.CDS.5313 or ERR2221302.contigs.RAST.CDS.6235 or ERR2221302.contigs.RAST.CDS.283 or ERR2221302.contigs.RAST.CDS.4892 or ERR2221302.contigs.RAST.CDS.157) and unknown gene and (ERR2221302.contigs.RAST.CDS.6041 or ERR2221302.contigs.RAST.CDS.2312) and (ERR2221302.contigs.RAST.CDS.5735 or ERR2221302.contigs.RAST.CDS.1318) and ERR2221302.contigs.RAST.CDS.6011 and (ERR2221302.contigs.RAST.CDS.3247 or ERR2221302.contigs.RAST.CDS.3847) and unknown gene and (ERR2221302.contigs.RAST.CDS.5558 or ERR2221302.contigs.RAST.CDS.5193) and ERR2221302.contigs.RAST.CDS.5538 and ERR2221302.contigs.RAST.CDS.1334 and ERR2221302.contigs.RAST.CDS.1750 and ERR2221302.contigs.RAST.CDS.1877 and ERR2221302.contigs.RAST.CDS.1339 and ERR2221302.contigs.RAST.CDS.1338 and ERR2221302.contigs.RAST.CDS.952 and ERR2221302.contigs.RAST.CDS.1878 and (ERR2221302.contigs.RAST.CDS.6621 or ERR2221302.contigs.RAST.CDS.6382 or ERR2221302.contigs.RAST.CDS.1335) and ERR2221302.contigs.RAST.CDS.3848 and (ERR2221302.contigs.RAST.CDS.2463 or ERR2221302.contigs.RAST.CDS.720) and ERR2221302.contigs.RAST.CDS.5208

3. Protein biosynthesis
   → Protein biosynthesis  (cytosol)
   Genes: ERR2221302.contigs.RAST.CDS.1161 and ERR2221302.contigs.RAST.CDS.5233 and ERR2221302.contigs.RAST.CDS.1317 and ERR2221302.contigs.RAST.CDS.1125 and ERR2221302.contigs.RAST.CDS.3863 and unknown gene and ERR2221302.contigs.RAST.CDS.5214 and ERR2221302.contigs.RAST.CDS.1169 and ERR2221302.contigs.RAST.CDS.1131 and ERR2221302.contigs.RAST.CDS.1138 and ERR2221302.contigs.RAST.CDS.3654 and ERR2221302.contigs.RAST.CDS.2469 and ERR2221302.contigs.RAST.CDS.1160 and ERR2221302.contigs.RAST.CDS.1154 and ERR2221302.contigs.RAST.CDS.1130 and ERR2221302.contigs.RAST.CDS.1123 and ERR2221302.contigs.RAST.CDS.1159 and ERR2221302.contigs.RAST.CDS.3861 and ERR2221302.contigs.RAST.CDS.946 and ERR2221302.contigs.RAST.CDS.1149 and ERR2221302.contigs.RAST.CDS.4324 and ERR2221302.contigs.RAST.CDS.1140 and ERR2221302.contigs.RAST.CDS.1757 and ERR2221302.contigs.RAST.CDS.1150 and ERR2221302.contigs.RAST.CDS.6012 and (ERR2221302.contigs.RAST.CDS.5746 or ERR2221302.contigs.RAST.CDS.5512) and ERR2221302.contigs.RAST.CDS.2481 and ERR2221302.contigs.RAST.CDS.2483 and ERR2221302.contigs.RAST.CDS.1135 and ERR2221302.contigs.RAST.CDS.1133 and ERR2221302.contigs.RAST.CDS.4230 and ERR2221302.contigs.RAST.CDS.1333 and ERR2221302.contigs.RAST.CDS.1142 and ERR2221302.contigs.RAST.CDS.1314 and (ERR2221302.contigs.RAST.CDS.5904 or ERR2221302.contigs.RAST.CDS.4700) and ERR2221302.contigs.RAST.CDS.2468 and ERR2221302.contigs.RAST.CDS.1136 and ERR2221302.contigs.RAST.CDS.1116 and (ERR2221302.contigs.RAST.CDS.5991 or ERR2221302.contigs.RAST.CDS.6068) and ERR2221302.contigs.RAST.CDS.1148 and ERR2221302.contigs.RAST.CDS.1153 and (ERR2221302.contigs.RAST.CDS.6244 or ERR2221302.contigs.RAST.CDS.2466) and ERR2221302.contigs.RAST.CDS.1145 and ERR2221302.contigs.RAST.CDS.5540 and ERR2221302.contigs.RAST.CDS.1147 and ERR2221302.contigs.RAST.CDS.2482 and ERR2221302.contigs.RAST.CDS.1319 and ERR2221302.contigs.RAST.CDS.1132 and unknown gene and ERR2221302.contigs.RAST.CDS.1171 and ERR2221302.contigs.RAST.CDS.3639 and unknown gene and ERR2221302.contigs.RAST.CDS.3692 and ERR2221302.contigs.RAST.CDS.5548 and ERR2221302.contigs.RAST.CDS.3862 and ERR2221302.contigs.RAST.CDS.5197 and ERR2221302.contigs.RAST.CDS.1137 and ERR2221302.contigs.RAST.CDS.1139 and ERR2221302.contigs.RAST.CDS.3707 and ERR2221302.contigs.RAST.CDS.6025 and ERR2221302.contigs.RAST.CDS.1121 and (ERR2221302.contigs.RAST.CDS.5741 or ERR2221302.contigs.RAST.CDS.2957) and ERR2221302.contigs.RAST.CDS.1115 and ERR2221302.contigs.RAST.CDS.1144 and ERR2221302.contigs.RAST.CDS.4446 and ERR2221302.contigs.RAST.CDS.1143 and ERR2221302.contigs.RAST.CDS.1124 and ERR2221302.contigs.RAST.CDS.1782 and (ERR2221302.contigs.RAST.CDS.3653 or ERR2221302.contigs.RAST.CDS.2190) and ERR2221302.contigs.RAST.CDS.1134 and ERR2221302.contigs.RAST.CDS.3694 and ERR2221302.contigs.RAST.CDS.1146 and ERR2221302.contigs.RAST.CDS.1796 and ERR2221302.contigs.RAST.CDS.5201 and (ERR2221302.contigs.RAST.CDS.1567 or ERR2221302.contigs.RAST.CDS.4238) and ERR2221302.contigs.RAST.CDS.1141 and ERR2221302.contigs.RAST.CDS.5484

4. RNA transcription
   → RNA transcription  (cytosol)
   Genes: (ERR2221302.contigs.RAST.CDS.4204 or ERR2221302.contigs.RAST.CDS.1157) and ERR2221302.contigs.RAST.CDS.1311 and ERR2221302.contigs.RAST.CDS.1310 and ERR2221302.contigs.RAST.CDS.5225 and ERR2221302.contigs.RAST.CDS.1332 and ERR2221302.contigs.RAST.CDS.3224 and ERR2221302.contigs.RAST.CDS.5200 and ERR2221302.contigs.RAST.CDS.1122 and unknown gene and ERR2221302.contigs.RAST.CDS.5557 and ERR2221302.contigs.RAST.CDS.1156 and unknown gene and ERR2221302.contigs.RAST.CDS.6042

Boundary reactions, cytosol, leaves the system: 4-Hydroxy-benzyl alcohol; 5-deoxyribose; 5-Methylthio-D-ribose; Hydroquinone; Biotin.

Boundary reactions, cytosol, both ways: 4,5-dihydroxy-2,3-pentanedione; Produced biomass; Peptidoglycan polymer (n-1 subunits).

Boundary reactions, extracellular space, both ways: meso-2,6-Diaminoheptanedioate; 2-Hydroxyphenylacetate; (3,4-dihydroxyphenyl)acetate; 3-Hydroxyphenylacetate; 4-Aminobutanoate; L-cysteate(1-); Acetate; Acetoacetate; Acetaldehyde; N-acetyl-D-glucosamine; Adenosine; D-alanine; L-alanine; L-alanyl-L-aspartate; L-alanyl-L-glutamine; L-alanyl-L-glutamate; L-alanylglycine; L-alanyl-L-histidine; L-alanyl-L-leucine; L-alanyl-L-threonine; Arbutin; L-arginine; Arsenobetaine; arsenite; arsenate; L-aspartate; (R)-3-hydroxybutyrate; Biotin; Butyrate; butanesulfonate; benzoate; Benzamide; calcium(2+); Cadmium; cellobiose; L-cysteinylglycine; Choline; Citrate; Chloride; Carbon dioxide; Co2+; crotonobetaine; Cu2+; Cytidine; 2-deoxyadenosine; Deoxycytidine; Dextrin; Deoxyguanosine; Deoxyinosine; 2-deoxy-D-ribose; Deoxyuridine; ethanesulfonate; Ethanol; Fe2+; Fe3+; Ferrichrome; Formate; D-Fructose; galactitol; D-Glucosamine; gamma-butyrobetaine; glycolaldehyde; D-glucose; D-gluconate; L-glutamine; L-glutamate; Glycine; Glycyl-L-asparagine; Glycyl-L-aspartate; glycine betaine; Glycerol; Glycerol 3-phosphate; Gly-Cys; Glycyl-L-glutamine; Glycyl-L-glutamate; Glycylleucine; Glycyl-L-methionine; Glycylphenylalanine; Glycylproline; Glycyl-L-tyrosine; proton; Water; hexanesulfonate; Hg2+; L-histidine; Hypoxanthine; L-isoleucine; Inosine; Isethionic acid; potassium; L-lactate; L-leucine; L-lysine; Maltose; Maltohexaose; maltotriose; D-Mannose; D-Methionine; L-methionine; L-methionyl-L-alanine; L-methionine-R-sulfoxide; L-Methionine Sulfoxide; magnesium; Mn2+; D-Mannitol; Molybdate; 3-(n-Morpholino)Propanesulfonic Acid; methanesulfonate; Sodium; Ammonium; nickel; NMN; Nitrite; Nitrate; O2; octadecanoate (n-C18:0); Ornithine; oxalate(2-); Lead; L-phenylalanine; Protoheme; hydrogenphosphate; (R)-Pantothenate; Diphosphate; L-proline; Putrescine; D-ribose; Riboflavin; Salicin; D-glucitol; D-serine; L-serine; sulfate; Spermidine; Succinate; Sucrose; sulfoacetate; Taurine; Thiamin; Thymidine; Trehalose; thiosulfate(2-); L-tyrosine; uracil; Urea; Uridine; L-valine; Xanthine; Zinc.